Pathway: Butanoate metabolism - Mycobacterium sp. EPa45
KEGG pathway mye00650
Organism: Mycobacterium sp. EPa45 (Prokaryotes > Bacteria > Actinomycetota > Mycobacterium)
Derived from the reference map by orthology, which does not show that the pathway is active here.
Class: Metabolism > Carbohydrate metabolism

GABA (gamma-Aminobutyrate) shunt (module M00027, complete in this genome):
Step 1: L-Glutamate => 4-Aminobutanoate. L-Glutamate <=> 4-Aminobutanoate + CO2 (R00261, EC 4.1.1.15). Catalysed by glutamate decarboxylase: AB431_06835.
Step 2: 4-Aminobutanoate <=> Succinate semialdehyde. 4-Aminobutanoate + 2-Oxoglutarate <=> Succinate semialdehyde + L-Glutamate (R01648, EC 2.6.1.19). Catalysed by 4-aminobutyrate aminotransferase / (S)-3-amino-2-methylpropionate transaminase / 5-aminovalerate transaminase: AB431_12685.
Step 3: Succinate semialdehyde => Succinate. Succinate semialdehyde + NAD+ + H2O <=> Succinate + NADH + H+ (R00713, EC 1.2.1.16). Catalysed by succinate-semialdehyde dehydrogenase / glutarate-semialdehyde dehydrogenase: AB431_02255, AB431_24120. Alternatively: Succinate semialdehyde + NADP+ + H2O <=> Succinate + NADPH + H+ (R00714, EC 1.2.1.16, 1.2.1.79). Catalysed by succinate-semialdehyde dehydrogenase / glutarate-semialdehyde dehydrogenase: AB431_02255, AB431_24120.

Ketone body biosynthesis, acetyl-CoA => acetoacetate/3-hydroxybutyrate/acetone (module M00088, partly present):
Step 1: Acetyl-CoA <=> Acetoacetyl-CoA. 2 Acetyl-CoA <=> CoA + Acetoacetyl-CoA (R00238, EC 2.3.1.16, 2.3.1.9). Catalysed by acetyl-CoA C-acetyltransferase: AB431_22120, AB431_24305, AB431_21555, AB431_21640, AB431_16825, AB431_24735, AB431_06235, AB431_26290, AB431_01990, AB431_25115, AB431_24075, AB431_26420, AB431_26485, AB431_24975, AB431_07365.
Step 2: Acetoacetyl-CoA + Acetyl-CoA => (S)-3-Hydroxy-3-methylglutaryl-CoA. Reaction R01978. No gene is listed for this step.
Step 3: (S)-3-Hydroxy-3-methylglutaryl-CoA => Acetoacetate + Acetyl-CoA. (S)-3-Hydroxy-3-methylglutaryl-CoA <=> Acetyl-CoA + Acetoacetate (R01360, EC 4.1.3.4). Catalysed by hydroxymethylglutaryl-CoA lyase: AB431_08805.
Step 4: Acetoacetate <=> (R)-3-Hydroxybutanoate. (R)-3-Hydroxybutanoate + NAD+ <=> Acetoacetate + NADH + H+ (R01361, EC 1.1.1.30). Catalysed by 3-hydroxybutyrate dehydrogenase: AB431_26530.
Step 5: From the product of step 3: Acetoacetate => Acetone. Reaction R01366. No gene is listed for this step.

Further reactions:
Acetoacetate <=> Acetoacetyl-CoA. Succinyl-CoA + Acetoacetate <=> Succinate + Acetoacetyl-CoA (R00410, EC 2.8.3.5). Catalysed by 3-oxoacid CoA-transferase subunit A: AB431_21900; 3-oxoacid CoA-transferase subunit B: AB431_21905.
Succinate <=> Fumarate. Quinone + Succinate <=> Hydroquinone + Fumarate (R02164, EC 1.3.5.1). Catalysed by succinate dehydrogenase flavoprotein subunit: sdhA (AB431_02045), AB431_07385, AB431_15615; succinate dehydrogenase iron-sulfur subunit: AB431_02040, AB431_07380; succinate dehydrogenase cytochrome b subunit: AB431_07395; succinate dehydrogenase membrane anchor subunit: AB431_07390.
Pyruvate => (S)-2-Acetolactate. (S)-2-Acetolactate + CO2 <=> 2 Pyruvate (R00226, EC 2.2.1.6). Catalysed by acetolactate synthase I/II/III large subunit: AB431_05820, AB431_10390, AB431_26235, AB431_08560; acetolactate synthase I/III small subunit: AB431_10395.
(R)-Acetoin <=> (R,R)-Butane-2,3-diol. (R,R)-Butane-2,3-diol + NAD+ <=> (R)-Acetoin + NADH + H+ (R02946, EC 1.1.1.4). Catalysed by (R,R)-butanediol dehydrogenase / meso-butanediol dehydrogenase / diacetyl reductase: AB431_15500, AB431_15620.
Diacetyl => (R)-Acetoin. (R)-Acetoin + NAD+ <=> Diacetyl + NADH + H+ (R02855, EC 1.1.1.303). Catalysed by (R,R)-butanediol dehydrogenase / meso-butanediol dehydrogenase / diacetyl reductase: AB431_15500, AB431_15620.
Diacetyl => (S)-Acetoin. Diacetyl + NADH + H+ <=> (S)-Acetoin + NAD+ (R09078, EC 1.1.1.304). Catalysed by meso-butanediol dehydrogenase / (S,S)-butanediol dehydrogenase / diacetyl reductase: AB431_19465.
(S)-Acetoin <=> (S,S)-Butane-2,3-diol. (S,S)-Butane-2,3-diol + NAD+ <=> (S)-Acetoin + NADH + H+ (R03707, EC 1.1.1.76). Catalysed by meso-butanediol dehydrogenase / (S,S)-butanediol dehydrogenase / diacetyl reductase: AB431_19465.
Pyruvate => Acetyl-CoA. 2 Reduced ferredoxin + Acetyl-CoA + CO2 + 2 H+ <=> 2 Oxidized ferredoxin + Pyruvate + CoA (R01196, EC 1.2.7.11). Catalysed by 2-oxoglutarate/2-oxoacid ferredoxin oxidoreductase subunit alpha: AB431_20320; 2-oxoglutarate/2-oxoacid ferredoxin oxidoreductase subunit beta: AB431_20315.
Butanal => Butanoyl-CoA. Butanal + CoA + NAD+ <=> Butanoyl-CoA + NADH + H+ (R01172, EC 1.2.1.10). Catalysed by acetaldehyde dehydrogenase: AB431_26360.
Crotonoyl-CoA <=> (S)-3-Hydroxybutanoyl-CoA. (S)-3-Hydroxybutanoyl-CoA <=> Crotonoyl-CoA + H2O (R03026, EC 4.2.1.150, 4.2.1.17). Catalysed by enoyl-CoA hydratase: AB431_06215, AB431_21035, AB431_13560, AB431_10095; short-chain-enoyl-CoA hydratase: AB431_25740; 3-hydroxyacyl-CoA dehydrogenase / enoyl-CoA hydratase / 3-hydroxybutyryl-CoA epimerase: AB431_24730.
(S)-3-Hydroxybutanoyl-CoA <=> Acetoacetyl-CoA. (S)-3-Hydroxybutanoyl-CoA + NAD+ <=> Acetoacetyl-CoA + NADH + H+ (R01975, EC 1.1.1.35). Catalysed by 3-hydroxyacyl-CoA dehydrogenase / enoyl-CoA hydratase / 3-hydroxybutyryl-CoA epimerase: AB431_24730.
(S)-3-Hydroxybutanoyl-CoA <=> Acetoacetyl-CoA. (S)-3-Hydroxybutanoyl-CoA + NADP+ <=> Acetoacetyl-CoA + NADPH + H+ (R01976, EC 1.1.1.157). Catalysed by 3-hydroxybutyryl-CoA dehydrogenase: AB431_03665.
(S)-3-Hydroxybutanoyl-CoA <=> (R)-3-Hydroxybutanoyl-CoA (R03276, EC 5.1.2.3). Catalysed by 3-hydroxyacyl-CoA dehydrogenase / enoyl-CoA hydratase / 3-hydroxybutyryl-CoA epimerase: AB431_24730.
meso-2,3-Butanediol <=> (S)-Acetoin. meso-2,3-Butanediol + NAD+ <=> (S)-Acetoin + NADH + H+ (R10504, EC 1.1.1.-). Catalysed by (R,R)-butanediol dehydrogenase / meso-butanediol dehydrogenase / diacetyl reductase: AB431_15500, AB431_15620.
meso-2,3-Butanediol <=> (R)-Acetoin. meso-2,3-Butanediol + NAD+ <=> (R)-Acetoin + NADH + H+ (R10505, EC 1.1.1.-). Catalysed by meso-butanediol dehydrogenase / (S,S)-butanediol dehydrogenase / diacetyl reductase: AB431_19465.

Modules complete in this genome:
GABA (gamma-Aminobutyrate) shunt (M00027)
